One subsystem of Path2Models BMID000000140343, a genome-scale metabolic model of Haemophilus influenzae (strain PittGG): 6 reactions.
The model assigns no subsystems; reactions are grouped by the KEGG pathway of their KEGG reaction, so a group may be only a fragment of its pathway. Arrows are two-way because the pipeline did not curate directions.

1. 4,5:9,10-diseco-3-hydroxy-5,9,17-trioxoandrosta-1(10),2-diene-4-oate hydrolase ( (2Z,4Z)-2-hydroxyhexa-2,4-dienoate-forming), EC 3.7.1.17
   H2O + 3-Hydroxy-5,9,17-trioxo-4,5:9,10-disecoandrosta-1(10),2-dien-4-oate <=> H(+) + 2-Hydroxy-cis-hex-2,4-dienoate + 9,17-dioxo-1,2,3,4,10,19-hexanorandrostan-5-oate  (intracellular)
   KEGG R09883

2. 3,4-Dihydroxy-9,10-secoandrosta-1,3,5(10)-triene-9,17-dione:oxygen 4,5-oxidoreductase (decyclizing), EC 1.13.11.25
   H(+) + 3-Hydroxy-5,9,17-trioxo-4,5:9,10-disecoandrosta-1(10),2-dien-4-oate <=> 3,4-dihydroxy-9,10-secoandrosta-1,3,5(10)-triene-9,17-dione + dioxygen  (intracellular)
   KEGG R04597

3. 3-hydroxy-9,10-secoandrosta-1,3,5(10)-triene-9,17-dione,FMNH2:oxygen oxidoreductase, EC 1.14.14.12
   H(+) + H2O + 3,4-dihydroxy-9,10-secoandrosta-1,3,5(10)-triene-9,17-dione + flavin mononucleotide <=> FMNH2 + dioxygen + 3-hydroxy-9,10-secoandrosta-1,3,5(10)-triene-9,17-dione  (intracellular)
   KEGG R09819

4. R09885
   3-hydroxy-9,10-secoandrosta-1,3,5(10)-triene-9,17-dione <=> 9alpha-hydroxyandrosta-1,4-diene-3,17-dione  (intracellular)
   KEGG R09885

5. androsta-1,4-diene-3,17-dione,NADH:oxygen oxidoreductase (9alpha-hydroxylating), EC 1.14.13.142
   H2O + 9alpha-hydroxyandrosta-1,4-diene-3,17-dione + NAD(+) <=> H(+) + NADH(2-) + androsta-1,4-diene-3,17-dione + dioxygen  (intracellular)
   KEGG R09860

6. androstenedione:acceptor Delta1-oxidoreductase, EC 1.3.99.4
   androstenedione + an oxidized electron acceptor <=> AH2 + androsta-1,4-diene-3,17-dione  (intracellular)
   KEGG R09884

Subsystem: Steroid degradation